Fatty acid metabolism - Pseudomonas paraeruginosa PA7
KEGG pathway pap01212
Organism: Pseudomonas paraeruginosa PA7 (Prokaryotes > Bacteria > other Gammaproteobacteria > Pseudomonas)
Projected from a reference pathway through KEGG orthologs, so not all of it need apply to this organism.
Class: Pathway map

Fatty acid biosynthesis, elongation (module M00083, complete in this genome):
Step 1: Acetyl-[acyl-carrier protein] + Malonyl-[acyl-carrier protein] => Acetoacetyl-[acp]. Acetyl-[acyl-carrier protein] + Malonyl-[acyl-carrier protein] <=> Acetoacetyl-[acp] + CO2 + Acyl-carrier protein (R04355, EC 2.3.1.179, 2.3.1.41). Catalysed by 3-oxoacyl-[acyl-carrier-protein] synthase I: PSPA7_0172, fabB (PSPA7_3665); 3-oxoacyl-[acyl-carrier-protein] synthase II: fabF (PSPA7_2196).
Step 2: Acetoacetyl-[acp] => (3R)-3-Hydroxybutanoyl-[acyl-carrier protein]. (3R)-3-Hydroxybutanoyl-[acyl-carrier protein] + NADP+ <=> Acetoacetyl-[acp] + NADPH + H+ (R04533, EC 1.1.1.100). Catalysed by 3-oxoacyl-[acyl-carrier protein] reductase: PSPA7_0262, PSPA7_1010, fabG (PSPA7_2194), PSPA7_3856, PSPA7_4960, PSPA7_5508, PSPA7_6325.
Step 3: (3R)-3-Hydroxybutanoyl-[acyl-carrier protein] => But-2-enoyl-[acyl-carrier protein]. (3R)-3-Hydroxybutanoyl-[acyl-carrier protein] <=> But-2-enoyl-[acyl-carrier protein] + H2O (R04428, EC 4.2.1.59). Catalysed by 3-hydroxyacyl-[acyl-carrier protein] dehydratase / trans-2-decenoyl-[acyl-carrier protein] isomerase: fabA (PSPA7_3664); 3-hydroxyacyl-[acyl-carrier-protein] dehydratase: fabZ (PSPA7_1494).
Step 4: But-2-enoyl-[acyl-carrier protein] => Butyryl-[acp]. Butyryl-[acp] + NAD+ <=> But-2-enoyl-[acyl-carrier protein] + NADH + H+ (R04429, EC 1.3.1.9). Catalysed by enoyl-[acyl-carrier protein] reductase I: PSPA7_3490; enoyl-[acyl-carrier protein] reductase / trans-2-enoyl-CoA reductase (NAD+): PSPA7_2211. Alternatively: Butyryl-[acp] + NADP+ <=> But-2-enoyl-[acyl-carrier protein] + NADPH + H+ (R04430, EC 1.3.1.10). Catalysed by enoyl-[acyl-carrier protein] reductase I: PSPA7_3490.
Step 5: Butyryl-[acp] + Malonyl-[acyl-carrier protein] => 3-Oxohexanoyl-[acp]. Butyryl-[acp] + Malonyl-[acyl-carrier protein] <=> 3-Oxohexanoyl-[acp] + CO2 + Acyl-carrier protein (R04952, EC 2.3.1.179, 2.3.1.41). Catalysed by 3-oxoacyl-[acyl-carrier-protein] synthase I: PSPA7_0172, fabB; 3-oxoacyl-[acyl-carrier-protein] synthase II: fabF.
Step 6: 3-Oxohexanoyl-[acp] => (3R)-3-Hydroxyhexanoyl-[acyl-carrier protein]. (3R)-3-Hydroxyhexanoyl-[acyl-carrier protein] + NADP+ <=> 3-Oxohexanoyl-[acp] + NADPH + H+ (R04953, EC 1.1.1.100). Catalysed by 3-oxoacyl-[acyl-carrier protein] reductase: PSPA7_0262, PSPA7_1010, fabG, PSPA7_3856, PSPA7_4960, PSPA7_5508, PSPA7_6325.
Step 7: (3R)-3-Hydroxyhexanoyl-[acyl-carrier protein] => trans-Hex-2-enoyl-[acp]. (3R)-3-Hydroxyhexanoyl-[acyl-carrier protein] <=> trans-Hex-2-enoyl-[acp] + H2O (R04954, EC 4.2.1.59). Catalysed by 3-hydroxyacyl-[acyl-carrier protein] dehydratase / trans-2-decenoyl-[acyl-carrier protein] isomerase: fabA; 3-hydroxyacyl-[acyl-carrier-protein] dehydratase: fabZ.
Step 8: trans-Hex-2-enoyl-[acp] => Hexanoyl-[acp]. Hexanoyl-[acp] + NAD+ <=> trans-Hex-2-enoyl-[acp] + NADH + H+ (R04955, EC 1.3.1.9). Catalysed by enoyl-[acyl-carrier protein] reductase I: PSPA7_3490; enoyl-[acyl-carrier protein] reductase / trans-2-enoyl-CoA reductase (NAD+): PSPA7_2211. Alternatively: Hexanoyl-[acp] + NADP+ <=> trans-Hex-2-enoyl-[acp] + NADPH + H+ (R04956, EC 1.3.1.10). Catalysed by enoyl-[acyl-carrier protein] reductase I: PSPA7_3490.
Step 9: Hexanoyl-[acp] + Malonyl-[acyl-carrier protein] => 3-Oxooctanoyl-[acp]. Hexanoyl-[acp] + Malonyl-[acyl-carrier protein] <=> 3-Oxooctanoyl-[acp] + CO2 + Acyl-carrier protein (R04957, EC 2.3.1.179, 2.3.1.41). Catalysed by 3-oxoacyl-[acyl-carrier-protein] synthase I: PSPA7_0172, fabB; 3-oxoacyl-[acyl-carrier-protein] synthase II: fabF.
Step 10: 3-Oxooctanoyl-[acp] => (3R)-3-Hydroxyoctanoyl-[acyl-carrier protein]. (3R)-3-Hydroxyoctanoyl-[acyl-carrier protein] + NADP+ <=> 3-Oxooctanoyl-[acp] + NADPH + H+ (R04536, EC 1.1.1.100). Catalysed by 3-oxoacyl-[acyl-carrier protein] reductase: PSPA7_0262, PSPA7_1010, fabG, PSPA7_3856, PSPA7_4960, PSPA7_5508, PSPA7_6325.
Step 11: (3R)-3-Hydroxyoctanoyl-[acyl-carrier protein] => trans-Oct-2-enoyl-[acp]. (3R)-3-Hydroxyoctanoyl-[acyl-carrier protein] <=> trans-Oct-2-enoyl-[acp] + H2O (R04537, EC 4.2.1.59). Catalysed by 3-hydroxyacyl-[acyl-carrier protein] dehydratase / trans-2-decenoyl-[acyl-carrier protein] isomerase: fabA; 3-hydroxyacyl-[acyl-carrier-protein] dehydratase: fabZ.
Step 12: trans-Oct-2-enoyl-[acp] => Octanoyl-[acp]. Octanoyl-[acp] + NAD+ <=> trans-Oct-2-enoyl-[acp] + NADH + H+ (R04958, EC 1.3.1.9). Catalysed by enoyl-[acyl-carrier protein] reductase I: PSPA7_3490; enoyl-[acyl-carrier protein] reductase / trans-2-enoyl-CoA reductase (NAD+): PSPA7_2211. Alternatively: Octanoyl-[acp] + NADP+ <=> trans-Oct-2-enoyl-[acp] + NADPH + H+ (R04959, EC 1.3.1.10). Catalysed by enoyl-[acyl-carrier protein] reductase I: PSPA7_3490.
Step 13: Octanoyl-[acp] + Malonyl-[acyl-carrier protein] => 3-Oxodecanoyl-[acp]. Octanoyl-[acp] + Malonyl-[acyl-carrier protein] <=> 3-Oxodecanoyl-[acp] + CO2 + Acyl-carrier protein (R04960, EC 2.3.1.179, 2.3.1.41). Catalysed by 3-oxoacyl-[acyl-carrier-protein] synthase I: PSPA7_0172, fabB; 3-oxoacyl-[acyl-carrier-protein] synthase II: fabF.
Step 14: 3-Oxodecanoyl-[acp] => (3R)-3-Hydroxydecanoyl-[acyl-carrier protein]. (3R)-3-Hydroxydecanoyl-[acyl-carrier protein] + NADP+ <=> 3-Oxodecanoyl-[acp] + NADPH (R04534, EC 1.1.1.100). Catalysed by 3-oxoacyl-[acyl-carrier protein] reductase: PSPA7_0262, PSPA7_1010, fabG, PSPA7_3856, PSPA7_4960, PSPA7_5508, PSPA7_6325.
Step 15: (3R)-3-Hydroxydecanoyl-[acyl-carrier protein] => trans-Dec-2-enoyl-[acp]. (3R)-3-Hydroxydecanoyl-[acyl-carrier protein] <=> trans-Dec-2-enoyl-[acp] + H2O (R04535, EC 4.2.1.59). Catalysed by 3-hydroxyacyl-[acyl-carrier protein] dehydratase / trans-2-decenoyl-[acyl-carrier protein] isomerase: fabA; 3-hydroxyacyl-[acyl-carrier-protein] dehydratase: fabZ.
Step 16: trans-Dec-2-enoyl-[acp] => Decanoyl-[acp]. Decanoyl-[acp] + NAD+ <=> trans-Dec-2-enoyl-[acp] + NADH + H+ (R04961, EC 1.3.1.9). Catalysed by enoyl-[acyl-carrier protein] reductase I: PSPA7_3490; enoyl-[acyl-carrier protein] reductase / trans-2-enoyl-CoA reductase (NAD+): PSPA7_2211. Alternatively: Decanoyl-[acp] + NADP+ <=> trans-Dec-2-enoyl-[acp] + NADPH + H+ (R04962, EC 1.3.1.10). Catalysed by enoyl-[acyl-carrier protein] reductase I: PSPA7_3490.
Step 17: Decanoyl-[acp] + Malonyl-[acyl-carrier protein] => 3-Oxododecanoyl-[acp]. Decanoyl-[acp] + Malonyl-[acyl-carrier protein] <=> 3-Oxododecanoyl-[acp] + CO2 + Acyl-carrier protein (R04963, EC 2.3.1.179, 2.3.1.41). Catalysed by 3-oxoacyl-[acyl-carrier-protein] synthase I: PSPA7_0172, fabB; 3-oxoacyl-[acyl-carrier-protein] synthase II: fabF.
Step 18: 3-Oxododecanoyl-[acp] => (3R)-3-Hydroxydodecanoyl-[acyl-carrier protein]. (3R)-3-Hydroxydodecanoyl-[acyl-carrier protein] + NADP+ <=> 3-Oxododecanoyl-[acp] + NADPH + H+ (R04964, EC 1.1.1.100). Catalysed by 3-oxoacyl-[acyl-carrier protein] reductase: PSPA7_0262, PSPA7_1010, fabG, PSPA7_3856, PSPA7_4960, PSPA7_5508, PSPA7_6325.
Step 19: (3R)-3-Hydroxydodecanoyl-[acyl-carrier protein] => trans-Dodec-2-enoyl-[acp]. (3R)-3-Hydroxydodecanoyl-[acyl-carrier protein] <=> trans-Dodec-2-enoyl-[acp] + H2O (R04965, EC 4.2.1.59). Catalysed by 3-hydroxyacyl-[acyl-carrier protein] dehydratase / trans-2-decenoyl-[acyl-carrier protein] isomerase: fabA; 3-hydroxyacyl-[acyl-carrier-protein] dehydratase: fabZ.
Step 20: trans-Dodec-2-enoyl-[acp] => Dodecanoyl-[acyl-carrier protein]. Dodecanoyl-[acyl-carrier protein] + NAD+ <=> trans-Dodec-2-enoyl-[acp] + NADH + H+ (R04724, EC 1.3.1.9). Catalysed by enoyl-[acyl-carrier protein] reductase I: PSPA7_3490; enoyl-[acyl-carrier protein] reductase / trans-2-enoyl-CoA reductase (NAD+): PSPA7_2211. Alternatively: Dodecanoyl-[acyl-carrier protein] + NADP+ <=> trans-Dodec-2-enoyl-[acp] + NADPH + H+ (R04725, EC 1.3.1.10). Catalysed by enoyl-[acyl-carrier protein] reductase I: PSPA7_3490.
Step 21: Dodecanoyl-[acyl-carrier protein] + Malonyl-[acyl-carrier protein] => 3-Oxotetradecanoyl-[acp]. Dodecanoyl-[acyl-carrier protein] + Malonyl-[acyl-carrier protein] <=> 3-Oxotetradecanoyl-[acp] + CO2 + Acyl-carrier protein (R04726, EC 2.3.1.179, 2.3.1.41). Catalysed by 3-oxoacyl-[acyl-carrier-protein] synthase I: PSPA7_0172, fabB; 3-oxoacyl-[acyl-carrier-protein] synthase II: fabF.
Step 22: 3-Oxotetradecanoyl-[acp] => (3R)-3-Hydroxytetradecanoyl-[acyl-carrier protein]. (3R)-3-Hydroxytetradecanoyl-[acyl-carrier protein] + NADP+ <=> 3-Oxotetradecanoyl-[acp] + NADPH + H+ (R04566, EC 1.1.1.100). Catalysed by 3-oxoacyl-[acyl-carrier protein] reductase: PSPA7_0262, PSPA7_1010, fabG, PSPA7_3856, PSPA7_4960, PSPA7_5508, PSPA7_6325.
Step 23: (3R)-3-Hydroxytetradecanoyl-[acyl-carrier protein] => trans-Tetradec-2-enoyl-[acp]. (3R)-3-Hydroxytetradecanoyl-[acyl-carrier protein] <=> trans-Tetradec-2-enoyl-[acp] + H2O (R04568, EC 4.2.1.59). Catalysed by 3-hydroxyacyl-[acyl-carrier protein] dehydratase / trans-2-decenoyl-[acyl-carrier protein] isomerase: fabA; 3-hydroxyacyl-[acyl-carrier-protein] dehydratase: fabZ.
Step 24: trans-Tetradec-2-enoyl-[acp] => Tetradecanoyl-[acp]. Tetradecanoyl-[acp] + NAD+ <=> trans-Tetradec-2-enoyl-[acp] + NADH + H+ (R04966, EC 1.3.1.9). Catalysed by enoyl-[acyl-carrier protein] reductase I: PSPA7_3490; enoyl-[acyl-carrier protein] reductase / trans-2-enoyl-CoA reductase (NAD+): PSPA7_2211. Alternatively: Tetradecanoyl-[acp] + NADP+ <=> trans-Tetradec-2-enoyl-[acp] + NADPH + H+ (R04967, EC 1.3.1.10). Catalysed by enoyl-[acyl-carrier protein] reductase I: PSPA7_3490.
Step 25: Tetradecanoyl-[acp] + Malonyl-[acyl-carrier protein] => 3-Oxohexadecanoyl-[acp]. Tetradecanoyl-[acp] + Malonyl-[acyl-carrier protein] <=> 3-Oxohexadecanoyl-[acp] + CO2 + Acyl-carrier protein (R04968, EC 2.3.1.179, 2.3.1.41). Catalysed by 3-oxoacyl-[acyl-carrier-protein] synthase I: PSPA7_0172, fabB; 3-oxoacyl-[acyl-carrier-protein] synthase II: fabF.
Step 26: 3-Oxohexadecanoyl-[acp] => (3R)-3-Hydroxypalmitoyl-[acyl-carrier protein]. (3R)-3-Hydroxypalmitoyl-[acyl-carrier protein] + NADP+ <=> 3-Oxohexadecanoyl-[acp] + NADPH + H+ (R04543, EC 1.1.1.100). Catalysed by 3-oxoacyl-[acyl-carrier protein] reductase: PSPA7_0262, PSPA7_1010, fabG, PSPA7_3856, PSPA7_4960, PSPA7_5508, PSPA7_6325.
Step 27: (3R)-3-Hydroxypalmitoyl-[acyl-carrier protein] => trans-Hexadec-2-enoyl-[acp]. (3R)-3-Hydroxypalmitoyl-[acyl-carrier protein] <=> trans-Hexadec-2-enoyl-[acp] + H2O (R04544, EC 4.2.1.59). Catalysed by 3-hydroxyacyl-[acyl-carrier protein] dehydratase / trans-2-decenoyl-[acyl-carrier protein] isomerase: fabA; 3-hydroxyacyl-[acyl-carrier-protein] dehydratase: fabZ.
Step 28: trans-Hexadec-2-enoyl-[acp] => Hexadecanoyl-[acp]. Hexadecanoyl-[acp] + NAD+ <=> trans-Hexadec-2-enoyl-[acp] + NADH + H+ (R04969, EC 1.3.1.9). Catalysed by enoyl-[acyl-carrier protein] reductase I: PSPA7_3490; enoyl-[acyl-carrier protein] reductase / trans-2-enoyl-CoA reductase (NAD+): PSPA7_2211. Alternatively: Hexadecanoyl-[acp] + NADP+ <=> trans-Hexadec-2-enoyl-[acp] + NADPH + H+ (R04970, EC 1.3.1.10). Catalysed by enoyl-[acyl-carrier protein] reductase I: PSPA7_3490.

beta-Oxidation (module M00087, complete in this genome):
Step 1: Palmitoyl-CoA => trans-Hexadec-2-enoyl-CoA. Palmitoyl-CoA + FAD <=> trans-Hexadec-2-enoyl-CoA + FADH2 (R01279, EC 1.3.8.7, 1.3.8.8, 1.3.99.-). Catalysed by acyl-CoA dehydrogenase: PSPA7_2119, PSPA7_2686, PSPA7_3798, PSPA7_4635, PSPA7_5712, PSPA7_5729; long-chain-acyl-CoA dehydrogenase: PSPA7_4192, PSPA7_5007; acyl-CoA dehydrogenase: PSPA7_2342.
Step 2: trans-Hexadec-2-enoyl-CoA <=> (S)-3-Hydroxyhexadecanoyl-CoA. (S)-3-Hydroxyhexadecanoyl-CoA <=> trans-Hexadec-2-enoyl-CoA + H2O (R04738, EC 4.2.1.17). Catalysed by enoyl-CoA hydratase: PSPA7_1551, PSPA7_3644; 3-hydroxyacyl-CoA dehydrogenase / enoyl-CoA hydratase / 3-hydroxybutyryl-CoA epimerase: PSPA7_3568; 3-hydroxyacyl-CoA dehydrogenase / enoyl-CoA hydratase / 3-hydroxybutyryl-CoA epimerase / enoyl-CoA isomerase: fadB (PSPA7_2145).
Step 3: (S)-3-Hydroxyhexadecanoyl-CoA <=> 3-Oxopalmitoyl-CoA. (S)-3-Hydroxyhexadecanoyl-CoA + NAD+ <=> 3-Oxopalmitoyl-CoA + NADH + H+ (R04737, EC 1.1.1.35). Catalysed by 3-hydroxyacyl-CoA dehydrogenase / enoyl-CoA hydratase / 3-hydroxybutyryl-CoA epimerase: PSPA7_3568; 3-hydroxyacyl-CoA dehydrogenase / enoyl-CoA hydratase / 3-hydroxybutyryl-CoA epimerase / enoyl-CoA isomerase: fadB.
Step 4: 3-Oxopalmitoyl-CoA <=> Tetradecanoyl-CoA + Acetyl-CoA. Tetradecanoyl-CoA + Acetyl-CoA <=> CoA + 3-Oxopalmitoyl-CoA (R03991, EC 2.3.1.16). Catalysed by acetyl-CoA acyltransferase: PSPA7_1673, fadA (PSPA7_2146).
Step 5: Tetradecanoyl-CoA => trans-Tetradec-2-enoyl-CoA. Tetradecanoyl-CoA + FAD <=> trans-Tetradec-2-enoyl-CoA + FADH2 (R03990, EC 1.3.8.7, 1.3.8.8, 1.3.99.-). Catalysed by acyl-CoA dehydrogenase: PSPA7_2119, PSPA7_2686, PSPA7_3798, PSPA7_4635, PSPA7_5712, PSPA7_5729; long-chain-acyl-CoA dehydrogenase: PSPA7_4192, PSPA7_5007; acyl-CoA dehydrogenase: PSPA7_2342.
Step 6: trans-Tetradec-2-enoyl-CoA <=> (S)-3-Hydroxytetradecanoyl-CoA. (S)-3-Hydroxytetradecanoyl-CoA <=> trans-Tetradec-2-enoyl-CoA + H2O (R04740, EC 4.2.1.17). Catalysed by enoyl-CoA hydratase: PSPA7_1551, PSPA7_3644; 3-hydroxyacyl-CoA dehydrogenase / enoyl-CoA hydratase / 3-hydroxybutyryl-CoA epimerase: PSPA7_3568; 3-hydroxyacyl-CoA dehydrogenase / enoyl-CoA hydratase / 3-hydroxybutyryl-CoA epimerase / enoyl-CoA isomerase: fadB.
Step 7: (S)-3-Hydroxytetradecanoyl-CoA <=> 3-Oxotetradecanoyl-CoA. (S)-3-Hydroxytetradecanoyl-CoA + NAD+ <=> 3-Oxotetradecanoyl-CoA + NADH (R04739, EC 1.1.1.35). Catalysed by 3-hydroxyacyl-CoA dehydrogenase / enoyl-CoA hydratase / 3-hydroxybutyryl-CoA epimerase: PSPA7_3568; 3-hydroxyacyl-CoA dehydrogenase / enoyl-CoA hydratase / 3-hydroxybutyryl-CoA epimerase / enoyl-CoA isomerase: fadB.
Step 8: 3-Oxotetradecanoyl-CoA <=> Lauroyl-CoA + Acetyl-CoA. Lauroyl-CoA + Acetyl-CoA <=> CoA + 3-Oxotetradecanoyl-CoA (R03858, EC 2.3.1.16). Catalysed by acetyl-CoA acyltransferase: PSPA7_1673, fadA.
Step 9: Lauroyl-CoA => 2-trans-Dodecenoyl-CoA. Lauroyl-CoA + FAD <=> 2-trans-Dodecenoyl-CoA + FADH2 (R03857, EC 1.3.8.7, 1.3.8.8, 1.3.99.-). Catalysed by acyl-CoA dehydrogenase: PSPA7_2119, PSPA7_2686, PSPA7_3798, PSPA7_4635, PSPA7_5712, PSPA7_5729; long-chain-acyl-CoA dehydrogenase: PSPA7_4192, PSPA7_5007; acyl-CoA dehydrogenase: PSPA7_2342.
Step 10: 2-trans-Dodecenoyl-CoA <=> (S)-3-Hydroxydodecanoyl-CoA. (S)-3-Hydroxydodecanoyl-CoA <=> 2-trans-Dodecenoyl-CoA + H2O (R04170, EC 4.2.1.17). Catalysed by enoyl-CoA hydratase: PSPA7_1551, PSPA7_3644; 3-hydroxyacyl-CoA dehydrogenase / enoyl-CoA hydratase / 3-hydroxybutyryl-CoA epimerase: PSPA7_3568; 3-hydroxyacyl-CoA dehydrogenase / enoyl-CoA hydratase / 3-hydroxybutyryl-CoA epimerase / enoyl-CoA isomerase: fadB.
Step 11: (S)-3-Hydroxydodecanoyl-CoA <=> 3-Oxododecanoyl-CoA. (S)-3-Hydroxydodecanoyl-CoA + NAD+ <=> 3-Oxododecanoyl-CoA + NADH + H+ (R04741, EC 1.1.1.35). Catalysed by 3-hydroxyacyl-CoA dehydrogenase / enoyl-CoA hydratase / 3-hydroxybutyryl-CoA epimerase: PSPA7_3568; 3-hydroxyacyl-CoA dehydrogenase / enoyl-CoA hydratase / 3-hydroxybutyryl-CoA epimerase / enoyl-CoA isomerase: fadB.
Step 12: 3-Oxododecanoyl-CoA <=> Decanoyl-CoA + Acetyl-CoA. Decanoyl-CoA + Acetyl-CoA <=> CoA + 3-Oxododecanoyl-CoA (R04742, EC 2.3.1.16). Catalysed by acetyl-CoA acyltransferase: PSPA7_1673, fadA.
Step 13: Decanoyl-CoA => trans-Dec-2-enoyl-CoA. Decanoyl-CoA + FAD <=> trans-Dec-2-enoyl-CoA + FADH2 (R04754, EC 1.3.8.7, 1.3.8.8, 1.3.99.-). Catalysed by acyl-CoA dehydrogenase: PSPA7_2119, PSPA7_2686, PSPA7_3798, PSPA7_4635, PSPA7_5712, PSPA7_5729; long-chain-acyl-CoA dehydrogenase: PSPA7_4192, PSPA7_5007; acyl-CoA dehydrogenase: PSPA7_2342.
Step 14: trans-Dec-2-enoyl-CoA <=> (S)-Hydroxydecanoyl-CoA. (S)-Hydroxydecanoyl-CoA <=> trans-Dec-2-enoyl-CoA + H2O (R04744, EC 4.2.1.17). Catalysed by enoyl-CoA hydratase: PSPA7_1551, PSPA7_3644; 3-hydroxyacyl-CoA dehydrogenase / enoyl-CoA hydratase / 3-hydroxybutyryl-CoA epimerase: PSPA7_3568; 3-hydroxyacyl-CoA dehydrogenase / enoyl-CoA hydratase / 3-hydroxybutyryl-CoA epimerase / enoyl-CoA isomerase: fadB.
Step 15: (S)-Hydroxydecanoyl-CoA <=> 3-Oxodecanoyl-CoA. Reaction R04743. No gene is listed for this step.
Step 16: 3-Oxodecanoyl-CoA <=> Octanoyl-CoA + Acetyl-CoA. Octanoyl-CoA + Acetyl-CoA <=> CoA + 3-Oxodecanoyl-CoA (R03778, EC 2.3.1.16). Catalysed by acetyl-CoA acyltransferase: PSPA7_1673, fadA.
Step 17: Octanoyl-CoA => trans-Oct-2-enoyl-CoA. Octanoyl-CoA + FAD <=> trans-Oct-2-enoyl-CoA + FADH2 (R03777, EC 1.3.8.7, 1.3.8.8, 1.3.99.-). Catalysed by acyl-CoA dehydrogenase: PSPA7_2119, PSPA7_2686, PSPA7_3798, PSPA7_4635, PSPA7_5712, PSPA7_5729; long-chain-acyl-CoA dehydrogenase: PSPA7_4192, PSPA7_5007; acyl-CoA dehydrogenase: PSPA7_2342.
Step 18: trans-Oct-2-enoyl-CoA <=> (S)-3-Hydroxyoctanoyl-CoA. (S)-3-Hydroxyoctanoyl-CoA <=> trans-Oct-2-enoyl-CoA + H2O (R04746, EC 4.2.1.17). Catalysed by enoyl-CoA hydratase: PSPA7_1551, PSPA7_3644; 3-hydroxyacyl-CoA dehydrogenase / enoyl-CoA hydratase / 3-hydroxybutyryl-CoA epimerase: PSPA7_3568; 3-hydroxyacyl-CoA dehydrogenase / enoyl-CoA hydratase / 3-hydroxybutyryl-CoA epimerase / enoyl-CoA isomerase: fadB.
Step 19: (S)-3-Hydroxyoctanoyl-CoA <=> 3-Oxooctanoyl-CoA. (S)-3-Hydroxyoctanoyl-CoA + NAD+ <=> 3-Oxooctanoyl-CoA + NADH + H+ (R04745, EC 1.1.1.35). Catalysed by 3-hydroxyacyl-CoA dehydrogenase / enoyl-CoA hydratase / 3-hydroxybutyryl-CoA epimerase: PSPA7_3568; 3-hydroxyacyl-CoA dehydrogenase / enoyl-CoA hydratase / 3-hydroxybutyryl-CoA epimerase / enoyl-CoA isomerase: fadB.
Step 20: 3-Oxooctanoyl-CoA <=> Hexanoyl-CoA + Acetyl-CoA. Hexanoyl-CoA + Acetyl-CoA <=> CoA + 3-Oxooctanoyl-CoA (R04747, EC 2.3.1.16). Catalysed by acetyl-CoA acyltransferase: PSPA7_1673, fadA.
Step 21: Hexanoyl-CoA => trans-Hex-2-enoyl-CoA. Hexanoyl-CoA + FAD <=> trans-Hex-2-enoyl-CoA + FADH2 (R04751, EC 1.3.8.1, 1.3.8.7, 1.3.8.8, 1.3.99.-). Catalysed by butyryl-CoA dehydrogenase: PSPA7_2684; acyl-CoA dehydrogenase: PSPA7_2119, PSPA7_2686, PSPA7_3798, PSPA7_4635, PSPA7_5712, PSPA7_5729; long-chain-acyl-CoA dehydrogenase: PSPA7_4192, PSPA7_5007; acyl-CoA dehydrogenase: PSPA7_2342.
Step 22: trans-Hex-2-enoyl-CoA <=> (S)-Hydroxyhexanoyl-CoA. (S)-Hydroxyhexanoyl-CoA <=> trans-Hex-2-enoyl-CoA + H2O (R04749, EC 4.2.1.17). Catalysed by enoyl-CoA hydratase: PSPA7_1551, PSPA7_3644; 3-hydroxyacyl-CoA dehydrogenase / enoyl-CoA hydratase / 3-hydroxybutyryl-CoA epimerase: PSPA7_3568; 3-hydroxyacyl-CoA dehydrogenase / enoyl-CoA hydratase / 3-hydroxybutyryl-CoA epimerase / enoyl-CoA isomerase: fadB.
Step 23: (S)-Hydroxyhexanoyl-CoA <=> 3-Oxohexanoyl-CoA. (S)-Hydroxyhexanoyl-CoA + NAD+ <=> 3-Oxohexanoyl-CoA + NADH + H+ (R04748, EC 1.1.1.35). Catalysed by 3-hydroxyacyl-CoA dehydrogenase / enoyl-CoA hydratase / 3-hydroxybutyryl-CoA epimerase: PSPA7_3568; 3-hydroxyacyl-CoA dehydrogenase / enoyl-CoA hydratase / 3-hydroxybutyryl-CoA epimerase / enoyl-CoA isomerase: fadB.
Step 24: 3-Oxohexanoyl-CoA <=> Butanoyl-CoA + Acetyl-CoA. Acetyl-CoA + Butanoyl-CoA <=> CoA + 3-Oxohexanoyl-CoA (R01177, EC 2.3.1.16, 2.3.1.9). Catalysed by acetyl-CoA C-acetyltransferase: PSPA7_1182, PSPA7_2683, atoB (PSPA7_3293), PSPA7_3569, PSPA7_5507; acetyl-CoA acyltransferase: PSPA7_1673, fadA.
Step 25: Butanoyl-CoA <=> Crotonoyl-CoA. Butanoyl-CoA + FAD <=> FADH2 + Crotonoyl-CoA (R01175, EC 1.3.8.1, 1.3.8.7, 1.3.99.-). Catalysed by butyryl-CoA dehydrogenase: PSPA7_2684; acyl-CoA dehydrogenase: PSPA7_2119, PSPA7_2686, PSPA7_3798, PSPA7_4635, PSPA7_5712, PSPA7_5729; acyl-CoA dehydrogenase: PSPA7_2342.
Step 26: Crotonoyl-CoA <=> (S)-3-Hydroxybutanoyl-CoA. (S)-3-Hydroxybutanoyl-CoA <=> Crotonoyl-CoA + H2O (R03026, EC 4.2.1.17). Catalysed by enoyl-CoA hydratase: PSPA7_1551, PSPA7_3644; 3-hydroxyacyl-CoA dehydrogenase / enoyl-CoA hydratase / 3-hydroxybutyryl-CoA epimerase: PSPA7_3568; 3-hydroxyacyl-CoA dehydrogenase / enoyl-CoA hydratase / 3-hydroxybutyryl-CoA epimerase / enoyl-CoA isomerase: fadB.
Step 27: (S)-3-Hydroxybutanoyl-CoA <=> Acetoacetyl-CoA. (S)-3-Hydroxybutanoyl-CoA + NAD+ <=> Acetoacetyl-CoA + NADH + H+ (R01975, EC 1.1.1.35). Catalysed by 3-hydroxyacyl-CoA dehydrogenase / enoyl-CoA hydratase / 3-hydroxybutyryl-CoA epimerase: PSPA7_3568; 3-hydroxyacyl-CoA dehydrogenase / enoyl-CoA hydratase / 3-hydroxybutyryl-CoA epimerase / enoyl-CoA isomerase: fadB.
Step 28: Acetoacetyl-CoA <=> Acetyl-CoA. 2 Acetyl-CoA <=> CoA + Acetoacetyl-CoA (R00238, EC 2.3.1.16, 2.3.1.9). Catalysed by acetyl-CoA C-acetyltransferase: PSPA7_1182, PSPA7_2683, atoB, PSPA7_3569, PSPA7_5507; acetyl-CoA acyltransferase: PSPA7_1673, fadA.

Fatty acid biosynthesis, initiation (module M00082, complete in this genome):
Step 1: Acetyl-CoA => Malonyl-CoA. ATP + Acetyl-CoA + HCO3- <=> ADP + Orthophosphate + Malonyl-CoA (R00742, EC 6.4.1.2). Catalysed by acetyl-CoA carboxylase, biotin carboxylase subunit: PSPA7_0597, accC2 (PSPA7_5568); acetyl-CoA carboxylase carboxyl transferase subunit alpha: accA (PSPA7_1500); acetyl-CoA carboxylase carboxyl transferase subunit beta: accD (PSPA7_2021); acetyl-CoA carboxylase biotin carboxyl carrier protein: PSPA7_0596, accB (PSPA7_5567).
Step 2: Malonyl-CoA => Malonyl-[acyl-carrier protein]. Malonyl-CoA + Acyl-carrier protein <=> CoA + Malonyl-[acyl-carrier protein] (R01626, EC 2.3.1.39). Catalysed by [acyl-carrier-protein] S-malonyltransferase: fabD (PSPA7_2193).
Step 3: From the substrate of step 1: Acetyl-CoA => Acetyl-[acyl-carrier protein]. Reaction R01624. No gene is listed for this step.
Step 4: Acetyl-[acyl-carrier protein] + Malonyl-[acyl-carrier protein] => Acetoacetyl-[acp]. Reaction R04355 (PSPA7_0172, fabB, fabF), as in step 1 of module M00083.
Alternative to steps 3-4: Acetyl-CoA + Malonyl-[acyl-carrier protein] => Acetoacetyl-[acp]. Acetyl-CoA + Malonyl-[acyl-carrier protein] <=> Acetoacetyl-[acp] + CoA + CO2 (R10707, EC 2.3.1.180). Catalysed by 3-oxoacyl-[acyl-carrier-protein] synthase III: PSPA7_4286; acetoacetyl-[acyl-carrier protein] synthase: PSPA7_5914.

Further reactions:
Hexadecanoic acid => Palmitoyl-CoA. ATP + Hexadecanoic acid + CoA <=> AMP + Palmitoyl-CoA + Diphosphate (R01280, EC 6.2.1.3). Catalysed by long-chain-fatty-acid---CoA ligase: fadD2 (PSPA7_1824), fadD1 (PSPA7_1825), PSPA7_3656.
Hexadecanoyl-[acp] => 3-Oxostearoyl-[acp]. Hexadecanoyl-[acp] + Malonyl-[acyl-carrier protein] <=> 3-Oxostearoyl-[acp] + Acyl-carrier protein + CO2 (R07762, EC 2.3.1.179, 2.3.1.41). Catalysed by 3-oxoacyl-[acyl-carrier-protein] synthase I: PSPA7_0172, fabB; 3-oxoacyl-[acyl-carrier-protein] synthase II: fabF.
3-Oxostearoyl-[acp] => (3R)-3-Hydroxyoctadecanoyl-[acyl-carrier protein]. 3-Oxostearoyl-[acp] + NADPH + H+ <=> (3R)-3-Hydroxyoctadecanoyl-[acyl-carrier protein] + NADP+ (R07763, EC 1.1.1.100). Catalysed by 3-oxoacyl-[acyl-carrier protein] reductase: PSPA7_0262, PSPA7_1010, fabG, PSPA7_3856, PSPA7_4960, PSPA7_5508, PSPA7_6325.
(3R)-3-Hydroxyoctadecanoyl-[acyl-carrier protein] => (2E)-Octadecenoyl-[acp]. (3R)-3-Hydroxyoctadecanoyl-[acyl-carrier protein] <=> (2E)-Octadecenoyl-[acp] + H2O (R07764, EC 2.3.1.-, 4.2.1.-). Catalysed by 3-hydroxyacyl-[acyl-carrier-protein] dehydratase: fabZ.
(2E)-Octadecenoyl-[acp] => Octadecanoyl-[acyl-carrier protein]. (2E)-Octadecenoyl-[acp] + NADH + H+ <=> Octadecanoyl-[acyl-carrier protein] + NAD+ (R07765, EC 1.3.1.9). Catalysed by enoyl-[acyl-carrier protein] reductase I: PSPA7_3490.
Links Stearoyl-CoA and Oleoyl-CoA. Stearoyl-CoA + 2 Ferrocytochrome b5 + Oxygen + 2 H+ <=> Oleoyl-CoA + 2 Ferricytochrome b5 + 2 H2O (R02222, EC 1.14.19.1). Catalysed by stearoyl-CoA desaturase (Delta-9 desaturase): PSPA7_0377.
Links Stearoyl-CoA and Oleoyl-CoA. Stearoyl-CoA + NADPH + H+ + Oxygen <=> Oleoyl-CoA + NADP+ + 2 H2O (R12048, EC 1.14.19.-). Catalysed by NADPH-dependent stearoyl-CoA 9-desaturase: PSPA7_5610; stearoyl-CoA 9-desaturase NADPH oxidoreductase: PSPA7_5611.

Modules complete in this genome:
beta-Oxidation, acyl-CoA synthesis (M00086)
Fatty acid biosynthesis, initiation (M00082)
Fatty acid biosynthesis, elongation (M00083)
beta-Oxidation (M00087)
